4-hydroxyphenylacetate degradation in Arabidopsis thaliana
Subsystem of Published model AraGEM, a genome-scale metabolic model of Arabidopsis thaliana. It holds 1 reaction and 2 genes.
The model file names no subsystems; reactions are grouped by the subsystem or pathway that their identifiers have in BiGG, VMH, KEGG or MetaCyc, so a group may be only a fragment of its pathway.

1. threonine aldolase family protein
   4-Hydroxy-2-oxo-heptanedioate -> Pyruvate_c + Succinate semialdehyde  (cytosol)
   Genes: THA2 or HPL1

Genes: THA2, HPL1